One subsystem of output_orthofinder_from_IAI1 (PaulineGHG/aucomana), a genome-scale metabolic model of an organism or community that the file does not name: 3 reactions and 6 genes.

1. pyruvate formate-lyase 4/2-ketobutyrate formate-lyase
   2-oxobutanoate + CoA -> propanoyl-CoA + formate  (cytosol)
   Genes: c3872

2. propionate kinase/acetate kinase C, anaerobic
   propanoate + ATP <-> propanoyl phosphate + ADP  (cytosol)
   Genes: (c2838) or (c4530)

3. catabolic threonine dehydratase, PLP-dependent
   L-threonine -> (2Z)-2-aminobut-2-enoate + H2O + H+  (cytosol)
   Genes: (c4694) or (c3875) or (c3870)

Genes: c3872, c2838, c4530, c4694, c3875, c3870

Subsystem: L-threonine degradation I